One subsystem of AGORA2 Helicobacter pylori Hp A 27, a genome-scale metabolic model of Helicobacter pylori Hp A 27, version 2.01: 8 reactions and 8 genes.
Reactions are grouped by the subsystem they have in other AGORA2 strains.

- L-alanine + proton + Pimeloyl-CoA <=> 8-Amino-7-oxononanoate + Carbon dioxide + Coenzyme A in the cytoplasm. 8-amino-7-oxononanoate synthase (EC 2.3.1.47), no gene assigned.
- 8-Amino-7-oxononanoate + S-Adenosyl-L-methionine <=> S-Adenosyl-4-methylthio-2-oxobutanoate + 7,8-Diaminononanoate in the cytoplasm. adenosylmethionine-8-amino-7-oxononanoate transaminase (EC 2.6.1.62), encoded by 992057.3.956.peg.
- ATP + Carbon dioxide + 7,8-Diaminononanoate => ADP + Dethiobiotin + 3 proton + hydrogenphosphate in the cytoplasm. dethiobiotin synthase (EC 6.3.3.3), encoded by 992057.3.1607.peg.
- S-Adenosyl-L-methionine + Dethiobiotin + Sulfur => Biotin + 5-Deoxyadenosine + proton + L-methionine in the cytoplasm. Biotin synthase (EC 2.8.1.6), encoded by 992057.3.1353.peg.
- d-biotin d-sulfoxide + proton + Nicotinamide adenine dinucleotide - reduced => Biotin + Water + Nicotinamide adenine dinucleotide in the cytoplasm. Biotin sulfoxide reductase (EC 1.-.-.-), encoded by WP_000028276.1 or DV47_RS07350.
- d-biotin d-sulfoxide + proton + Nicotinamide adenine dinucleotide phosphate - reduced => Biotin + Water + Nicotinamide adenine dinucleotide phosphate in the cytoplasm. Biotin sulfoxide reductase (EC 1.-.-.-), encoded by WP_000028276.1 or DV47_RS07350.
- Holocarboxylase (biotin covalent bound to Lys residue of apoC) + ATP + Bicarbonate => ADP + Carboxybiotin-carboxyl-carrier protein + proton + hydrogenphosphate in the cytoplasm. biotin-carboxyl-carrier-protein:carbon-dioxide ligase (ADP-forming), encoded by DV47_RS07530 and unknown genes and DV47_RS07535.
- S-Adenosyl-L-methionine + Malonyl-CoA => S-Adenosyl-L-homocysteine + Malonyl-CoA methyl ester in the cytoplasm. Malonyl-CoA methyltransferase BioC (EC 2.1.1.197), encoded by 992057.3.1223_2.peg.

Subsystem: Biotin metabolism